Biosynthesis of nucleotide sugars - Xanthomonas translucens pv. undulosa
KEGG pathway xtn01250
Organism: Xanthomonas translucens pv. undulosa (Prokaryotes > Bacteria > other Gammaproteobacteria > Xanthomonas)
The steps and any description are KEGG's general ones. This genome's genes are matched to them by orthology.
Class: Pathway map

## UDP-MurNAc biosynthesis, Fru-6P => UDP-MurNAc (module M00995, complete in this genome)
Step 1: D-Fructose 6-phosphate => D-Glucosamine 6-phosphate. L-Glutamine + D-Fructose 6-phosphate <=> L-Glutamate + D-Glucosamine 6-phosphate (R00768, EC 2.6.1.16). Catalysed by glutamine---fructose-6-phosphate transaminase (isomerizing): FD63_15740, FD63_16820.
Step 2: D-Glucosamine 6-phosphate => alpha-D-Glucosamine 1-phosphate. alpha-D-Glucosamine 1-phosphate <=> D-Glucosamine 6-phosphate (R02060, EC 5.4.2.10). Catalysed by phosphoglucosamine mutase: glmM (FD63_06880).
Step 3: alpha-D-Glucosamine 1-phosphate => N-Acetyl-alpha-D-glucosamine 1-phosphate. Acetyl-CoA + alpha-D-Glucosamine 1-phosphate <=> CoA + N-Acetyl-alpha-D-glucosamine 1-phosphate (R05332, EC 2.3.1.157). Catalysed by bifunctional UDP-N-acetylglucosamine pyrophosphorylase / glucosamine-1-phosphate N-acetyltransferase: glmU (FD63_16875).
Step 4: N-Acetyl-alpha-D-glucosamine 1-phosphate => UDP-N-acetyl-alpha-D-glucosamine. UTP + N-Acetyl-alpha-D-glucosamine 1-phosphate <=> Diphosphate + UDP-N-acetyl-alpha-D-glucosamine (R00416, EC 2.7.7.23). Catalysed by bifunctional UDP-N-acetylglucosamine pyrophosphorylase / glucosamine-1-phosphate N-acetyltransferase: glmU.
Step 5: UDP-N-acetyl-alpha-D-glucosamine => UDP-N-acetyl-3-(1-carboxyvinyl)-D-glucosamine. Phosphoenolpyruvate + UDP-N-acetyl-alpha-D-glucosamine <=> UDP-N-acetyl-3-(1-carboxyvinyl)-D-glucosamine + Orthophosphate (R00660, EC 2.5.1.7). Catalysed by UDP-N-acetylglucosamine 1-carboxyvinyltransferase: FD63_13115.
Step 6: UDP-N-acetyl-3-(1-carboxyvinyl)-D-glucosamine => UDP-N-acetylmuramate. UDP-N-acetylmuramate + NAD+ <=> UDP-N-acetyl-3-(1-carboxyvinyl)-D-glucosamine + NADH + H+ (R03191, EC 1.3.1.98). Catalysed by UDP-N-acetylmuramate dehydrogenase: FD63_07695. Alternatively: UDP-N-acetylmuramate + NADP+ <=> UDP-N-acetyl-3-(1-carboxyvinyl)-D-glucosamine + NADPH + H+ (R03192, EC 1.3.1.98). Catalysed by UDP-N-acetylmuramate dehydrogenase: FD63_07695.

## CMP-KDO biosynthesis, ribulose-5P => CMP-KDO (module M00063, complete in this genome)
Step 1: D-Ribulose 5-phosphate => D-Arabinose 5-phosphate. D-Arabinose 5-phosphate <=> D-Ribulose 5-phosphate (R01530, EC 5.3.1.13). Catalysed by arabinose-5-phosphate isomerase: FD63_13125.
Step 2: D-Arabinose 5-phosphate => 3-Deoxy-D-manno-octulosonate 8-phosphate. 3-Deoxy-D-manno-octulosonate 8-phosphate + Orthophosphate <=> Phosphoenolpyruvate + D-Arabinose 5-phosphate + H2O (R03254, EC 2.5.1.55). Catalysed by 2-dehydro-3-deoxyphosphooctonate aldolase (KDO 8-P synthase): FD63_11010.
Step 3: 3-Deoxy-D-manno-octulosonate 8-phosphate => 3-Deoxy-D-manno-octulosonate. 3-Deoxy-D-manno-octulosonate 8-phosphate + H2O <=> 3-Deoxy-D-manno-octulosonate + Orthophosphate (R03350, EC 3.1.3.45). Catalysed by 3-deoxy-D-manno-octulosonate 8-phosphate phosphatase (KDO 8-P phosphatase): FD63_13130.
Step 4: 3-Deoxy-D-manno-octulosonate => CMP-3-deoxy-D-manno-octulosonate. CTP + 3-Deoxy-D-manno-octulosonate <=> Diphosphate + CMP-3-deoxy-D-manno-octulosonate (R03351, EC 2.7.7.38). Catalysed by 3-deoxy-manno-octulosonate cytidylyltransferase (CMP-KDO synthetase): FD63_09140.

## dTDP-L-Rha biosynthesis, Glc-1P => dTDP-L-Rha (module M00793, complete in this genome)
Step 1: D-Glucose 1-phosphate => dTDP-glucose. dTTP + D-Glucose 1-phosphate <=> Diphosphate + dTDP-glucose (R02328, EC 2.7.7.24). Catalysed by glucose-1-phosphate thymidylyltransferase: FD63_16540.
Step 2: dTDP-glucose => dTDP-4-oxo-6-deoxy-D-glucose. dTDP-glucose <=> dTDP-4-oxo-6-deoxy-D-glucose + H2O (R06513, EC 4.2.1.46). Catalysed by dTDP-glucose 4,6-dehydratase: FD63_16545.
Step 3: dTDP-4-oxo-6-deoxy-D-glucose <=> dTDP-4-dehydro-beta-L-rhamnose (R06514, EC 5.1.3.13). Catalysed by dTDP-4-dehydrorhamnose 3,5-epimerase: FD63_16535.
Step 4: dTDP-4-dehydro-beta-L-rhamnose => dTDP-L-rhamnose. dTDP-L-rhamnose + NADP+ <=> dTDP-4-dehydro-beta-L-rhamnose + NADPH + H+ (R02777, EC 1.1.1.133). Catalysed by dTDP-4-dehydrorhamnose reductase: FD63_16530.

## UDP-MurNAc biosynthesis, anhMurNAc => UDP-MurNAc (module M00996, complete in this genome)
Step 1: 1,6-Anhydro-N-acetyl-beta-muramate => N-Acetylmuramic acid 6-phosphate. ATP + 1,6-Anhydro-N-acetyl-beta-muramate + H2O <=> ADP + N-Acetylmuramic acid 6-phosphate (R12755, EC 2.7.1.170). Catalysed by anhydro-N-acetylmuramic acid kinase: FD63_01900.
Step 2: N-Acetylmuramic acid 6-phosphate => N-Acetylmuramate. N-Acetylmuramic acid 6-phosphate + H2O <=> N-Acetylmuramate + Orthophosphate (R11785, EC 3.1.3.105). Catalysed by N-acetyl-D-muramate 6-phosphate phosphatase: FD63_07365.
Step 3: N-Acetylmuramate => N-Acetylmuramic acid alpha-1-phosphate. N-Acetylmuramate + ATP <=> N-Acetylmuramic acid alpha-1-phosphate + ADP (R11024, EC 2.7.1.221). Catalysed by N-acetylmuramate 1-kinase: FD63_13050.
Step 4: N-Acetylmuramic acid alpha-1-phosphate => UDP-N-acetylmuramate. N-Acetylmuramic acid alpha-1-phosphate + UTP <=> UDP-N-acetylmuramate + Diphosphate (R11025, EC 2.7.7.99). Catalysed by N-acetyl-alpha-D-muramate 1-phosphate uridylyltransferase: FD63_13055.

## UDP-Glc biosynthesis, Glc => UDP-Glc (module M00549, complete in this genome)
Step 1: alpha-D-Glucose => alpha-D-Glucose 6-phosphate. ATP + alpha-D-Glucose <=> ADP + alpha-D-Glucose 6-phosphate (R01786, EC 2.7.1.2). Catalysed by glucokinase: FD63_09050, FD63_13650.
Step 2: alpha-D-Glucose 6-phosphate => D-Glucose 1-phosphate. D-Glucose 1-phosphate <=> alpha-D-Glucose 6-phosphate (R00959, EC 5.4.2.2). Catalysed by phosphomannomutase / phosphoglucomutase: FD63_01870, FD63_16520.
Step 3: D-Glucose 1-phosphate => UDP-glucose. UTP + D-Glucose 1-phosphate <=> Diphosphate + UDP-glucose (R00289, EC 2.7.7.9). Catalysed by UTP--glucose-1-phosphate uridylyltransferase: FD63_09430.

## GDP-Man biosynthesis, Fru-6P => GDP-Man (module M01000, complete in this genome)
Step 1: D-Fructose 6-phosphate <=> D-Mannose 6-phosphate. D-Mannose 6-phosphate <=> D-Fructose 6-phosphate (R00772, EC 5.3.1.8). Catalysed by mannose-1-phosphate guanylyltransferase / mannose-6-phosphate isomerase: cpsB (FD63_16525).
Step 2: D-Mannose 6-phosphate <=> D-Mannose 1-phosphate (R01818, EC 5.4.2.8). Catalysed by phosphomannomutase / phosphoglucomutase: FD63_01870, FD63_16520.
Step 3: D-Mannose 1-phosphate => GDP-mannose. GTP + D-Mannose 1-phosphate <=> Diphosphate + GDP-mannose (R00885, EC 2.7.7.13). Catalysed by mannose-1-phosphate guanylyltransferase / mannose-6-phosphate isomerase: cpsB.

## UDP-GlcA/GalA biosynthesis, UDP-Glc => UDP-GlcA => UDP-GalA (module M00999, complete in this genome)
Step 1: UDP-glucose => UDP-glucuronate. UDP-glucose + H2O + 2 NAD+ <=> UDP-glucuronate + 2 NADH + 2 H+ (R00286, EC 1.1.1.22). Catalysed by UDPglucose 6-dehydrogenase: FD63_08685.
Step 2: UDP-glucuronate <=> UDP-D-galacturonate (R01385, EC 5.1.3.6). Catalysed by UDP-glucuronate 4-epimerase: FD63_19080.

## UDP-GalNAcA biosynthesis, UDP-GlcNAc => UDP-GalNAcA (module M01036, partly present)
Step 1: UDP-N-acetyl-alpha-D-glucosamine => UDP-N-acetyl-2-amino-2-deoxy-D-glucuronate. UDP-N-acetyl-alpha-D-glucosamine + 2 NAD+ + H2O <=> UDP-N-acetyl-2-amino-2-deoxy-D-glucuronate + 2 NADH + 2 H+ (R00421, EC 1.1.1.136). Catalysed by UDP-N-acetyl-D-glucosamine/UDP-N-acetyl-D-galactosamine dehydrogenase: FD63_11115.
Step 2: UDP-N-acetyl-2-amino-2-deoxy-D-glucuronate <=> UDP-N-acetyl-D-galactosaminuronic acid. Reaction R08706. No gene is listed for this step.
Step 3: From the substrate of step 1: UDP-N-acetyl-alpha-D-glucosamine <=> UDP-N-acetyl-D-galactosamine. Reaction R00418. No gene is listed for this step.
Step 4: UDP-N-acetyl-D-galactosamine => UDP-N-acetyl-D-galactosaminuronic acid. UDP-N-acetyl-D-galactosamine + 2 NAD+ + H2O <=> UDP-N-acetyl-D-galactosaminuronic acid + 2 NADH + 2 H+ (R06894, EC 1.1.1.-). Catalysed by UDP-N-acetyl-D-glucosamine/UDP-N-acetyl-D-galactosamine dehydrogenase: FD63_11115.

## Further reactions
dTDP-4-oxo-6-deoxy-D-glucose => dTDP-4-amino-4,6-dideoxy-D-galactose. dTDP-4-amino-4,6-dideoxy-D-galactose + 2-Oxoglutarate <=> dTDP-4-oxo-6-deoxy-D-glucose + L-Glutamate (R04438, EC 2.6.1.59). Catalysed by dTDP-4-amino-4,6-dideoxygalactose transaminase: FD63_17280.
UDP-N-acetyl-alpha-D-glucosamine <=> UDP-N-acetyl-D-mannosamine (R00420, EC 5.1.3.14). Catalysed by UDP-N-acetylglucosamine 2-epimerase (non-hydrolysing): FD63_16235.
alpha-D-Glucose 6-phosphate <=> D-Fructose 6-phosphate (R13199, EC 5.3.1.9). Catalysed by glucose-6-phosphate isomerase: FD63_07615.
N-Acetyl-D-glucosamine => N-Acetyl-alpha-D-glucosamine 1-phosphate. N-Acetyl-D-glucosamine + ATP <=> N-Acetyl-alpha-D-glucosamine 1-phosphate + ADP (R08968, EC 2.7.1.162, 2.7.1.-). Catalysed by N-acetylmuramate 1-kinase: FD63_13050.
D-Fructose => D-Fructose 6-phosphate. ATP + D-Fructose <=> ADP + D-Fructose 6-phosphate (R00760, EC 2.7.1.4). Catalysed by fructokinase: FD63_18130.

## Modules complete in this genome
CMP-KDO biosynthesis, ribulose-5P => CMP-KDO (M00063)
UDP-Glc biosynthesis, Glc => UDP-Glc (M00549)
dTDP-L-Rha biosynthesis, Glc-1P => dTDP-L-Rha (M00793)
UDP-GlcNAc biosynthesis, prokaryotes, Fru-6P => UDP-GlcNAc (M00909)
UDP-MurNAc biosynthesis, Fru-6P => UDP-MurNAc (M00995)
UDP-GlcA/GalA biosynthesis, UDP-Glc => UDP-GlcA => UDP-GalA (M00999)
UDP-MurNAc biosynthesis, anhMurNAc => UDP-MurNAc (M00996)
GDP-Man biosynthesis, Fru-6P => GDP-Man (M01000)
